AGORA2 Escherichia coli O104 H4 str 11 4632 C4: Bile acid metabolism
Organism: Escherichia coli O104 H4 str 11 4632 C4
6 reactions and 2 genes.

1. 7-alpha-hydroxysteroid dehydrogenase
   Cholate + Nicotinamide adenine dinucleotide <-> 3alpha,12alpha-Dihydroxy-7-oxo-5beta-cholanate + proton + Nicotinamide adenine dinucleotide - reduced  (cytosol)

2. 7-alpha hydroxysteroid dehydrogenase, NAD+ dependent, cholate specific, periplasmatic
   Cholate [periplasm] + Nicotinamide adenine dinucleotide [cytosol] <-> 3alpha,12alpha-Dihydroxy-7-oxo-5beta-cholanate [periplasm] + proton [cytosol] + Nicotinamide adenine dinucleotide - reduced [cytosol]

3. 7-alpha hydroxysteroid dehydrogenase, NAD+ dependent, chenodeoxycholate specific, periplasmatic
   chenodeoxycholate [periplasm] + Nicotinamide adenine dinucleotide [cytosol] <-> 7-Dehydrochenodeoxycholate [periplasm] + proton [cytosol] + Nicotinamide adenine dinucleotide - reduced [cytosol]

4. Glycodeoxycholate hydrolysis by bile salt hydrolase (EC 3.5.1.24), periplasmatic
   Glycodeoxycholic Acid + Water -> deoxycholic acid + Glycine + proton  (periplasm)

5. rxn03289
   3alpha,7alpha,12alpha,24-Tetrahydroxy-5beta-cholestanoyl-CoA + Nicotinamide adenine dinucleotide <-> 3alpha,7alpha,12alpha-trihydroxy-24-oxo-5beta-cholestan-26-oyl-CoA(4-) + proton + Nicotinamide adenine dinucleotide - reduced  (cytosol)
   Genes: EUNG_RS12920 or EUNG_RS04700

6. Taurodeoxycholate hydrolysis by bile salt hydrolase (EC 3.5.1.24), periplasmatic
   Water + Taurodeoxycholic acid -> deoxycholic acid + Taurine  (periplasm)

Genes: EUNG_RS12920, EUNG_RS04700